One subsystem of E. coli iJR904 (bioasp/meneco-pp), a genome-scale metabolic model of an organism or community that the file does not name: 14 reactions.
The model file names no subsystems; reactions are grouped by the subsystem or pathway that their identifiers have in BiGG, VMH, KEGG or MetaCyc, so a group may be only a fragment of its pathway.

reaction | equation | compartment | EC | gene rule | PMID
Adenylsuccinate lyase | N6-(1,2-Dicarboxyethyl)-AMP <-> Fumarate + AMP C10H12N5O7P | cytosol | 4.3.2.2 | - | -
Adenylosuccinate lyase | (S)-2-[5-Amino-1-(5-phospho-D-ribosyl)imidazole-4-carboxamido]succinate <-> 5-Amino-1-(5-Phospho-D-ribosyl)imidazole-4-carboxamide + Fumarate | cytosol | 4.3.2.2 | - | -
Phosphoribosylaminoimidazolecarboxamide formyltransferase | 10-Formyltetrahydrofolate + 5-Amino-1-(5-Phospho-D-ribosyl)imidazole-4-carboxamide <-> 5,6,7,8-Tetrahydrofolate + 5-Formamido-1-(5-phospho-D-ribosyl)imidazole-4-carboxamide | cytosol | 2.1.2.3 | - | -
IMP cyclohydrolase | H2O + IMP C10H11N4O8P <-> 5-Formamido-1-(5-phospho-D-ribosyl)imidazole-4-carboxamide | cytosol | 2.1.2.3, 3.5.4.10 | - | -
Phosphoribosylaminoimidazole carboxylase (mutase rxn) | 5-amino-1-(5-phospho-D-ribosyl)imidazole-4-carboxylate <-> 5-phosphoribosyl-5-carboxyaminoimidazole | cytosol | 5.4.99.18 | - | -
CTP synthase (glutamine) | ATP C10H12N5O13P3 + gln-L + H2O + UTP C9H11N2O15P3 -> ADP C10H12N5O10P2 + 2 H+ + glu-L + CTP C9H12N3O14P3 + Phosphate | cytosol | 6.3.4.2 | - | -
Dihydoorotic acid dehydrogenase (quinone8) | (S)-Dihydroorotate + Ubiquinone-8 -> Orotate C5H3N2O4 + Ubiquinol-8 | cytosol | - | - | -
Orotate phosphoribosyltransferase | Orotidine 5'-phosphate + Diphosphate <-> Orotate C5H3N2O4 + 5-Phospho-alpha-D-ribose 1-diphosphate | cytosol | 2.4.2.10 | - | -
Dihydroorotase | (S)-Dihydroorotate + H2O <-> H+ + N-Carbamoyl-L-aspartate | cytosol | 3.5.2.3 | - | -
GMP reductase | GMP C10H12N5O8P + 2 H+ + NADPH -> IMP C10H11N4O8P + NADP+ + Ammonium | cytosol | 1.7.1.7 | - | -
Phosphoribosylglycinamide synthase | ATP C10H12N5O13P3 + Glycine + 5-Phospho-beta-D-ribosylamine <-> ADP C10H12N5O10P2 + H+ + N1-(5-Phospho-D-ribosyl)glycinamide + Phosphate | cytosol | 6.3.4.13 | - | -
Phosphoribosylformylglycinamidine synthase | ATP C10H12N5O13P3 + N2-Formyl-N1-(5-phospho-D-ribosyl)glycinamide + gln-L + H2O -> ADP C10H12N5O10P2 + H+ + glu-L + Phosphate + 2-(Formamido)-N1-(5-phospho-D-ribosyl)acetamidine | cytosol | 6.3.5.3 | - | -
Phosphoribosylaminoimidazole synthase | ATP C10H12N5O13P3 + 2-(Formamido)-N1-(5-phospho-D-ribosyl)acetamidine -> ADP C10H12N5O10P2 + 2 H+ + Phosphate + 5-amino-1-(5-phospho-D-ribosyl)imidazole | cytosol | 6.3.3.1 | - | -
Phosphoribosylaminoimidazole carboxylase | 5-amino-1-(5-phospho-D-ribosyl)imidazole + ATP C10H12N5O13P3 + Bicarbonate -> ADP C10H12N5O10P2 + H+ + Phosphate + 5-phosphoribosyl-5-carboxyaminoimidazole | cytosol | 6.3.4.18 | - | -

Subsystem: Purine and Pyrimidine Biosynthesis